Pathway: Peptidoglycan biosynthesis - Acinetobacter sp. A1-4-2
KEGG pathway acaz00550
Organism: Acinetobacter sp. A1-4-2 (Prokaryotes > Bacteria > other Gammaproteobacteria > Acinetobacter)
Genes are placed on KEGG's reference pathway by orthology. The organism may not use every step.
Only part of this genome's gene assignments is listed here.
Class: Metabolism > Glycan biosynthesis and metabolism

## Reactions
UDP-N-acetyl-alpha-D-glucosamine => UDP-N-acetyl-3-(1-carboxyvinyl)-D-glucosamine. Phosphoenolpyruvate + UDP-N-acetyl-alpha-D-glucosamine <=> UDP-N-acetyl-3-(1-carboxyvinyl)-D-glucosamine + Orthophosphate (R00660, EC 2.5.1.7). Catalysed by UDP-N-acetylglucosamine 1-carboxyvinyltransferase: murA (ABJ384_03045).
UDP-N-acetylmuramoyl-L-alanine => UDP-N-acetylmuramoyl-L-alanyl-D-glutamate. ATP + UDP-N-acetylmuramoyl-L-alanine + D-Glutamate <=> ADP + Orthophosphate + UDP-N-acetylmuramoyl-L-alanyl-D-glutamate (R02783, EC 6.3.2.9). Catalysed by UDP-N-acetylmuramoylalanine--D-glutamate ligase: murD (ABJ384_13505).
UDP-N-acetylmuramoyl-L-alanyl-gamma-D-glutamyl-L-lysine + D-Alanyl-D-alanine => UDPMurNAc(oyl-L-Ala-D-gamma-Glu-L-Lys-D-Ala-D-Ala). ATP + UDP-N-acetylmuramoyl-L-alanyl-gamma-D-glutamyl-L-lysine + D-Alanyl-D-alanine <=> ADP + Orthophosphate + UDPMurNAc(oyl-L-Ala-D-gamma-Glu-L-Lys-D-Ala-D-Ala) (R04573, EC 6.3.2.10). Catalysed by UDP-N-acetylmuramoyl-tripeptide--D-alanyl-D-alanine ligase: murF (ABJ384_01440).
MurAc(oyl-L-Ala-D-gamma-Glu-L-Lys-D-Ala-D-Ala)-diphospho-undecaprenol => Undecaprenyl-diphospho-N-acetylmuramoyl-(N-acetylglucosamine)-L-alanyl-gamma-D-glutamyl-L-lysyl-D-alanyl-D-alanine. MurAc(oyl-L-Ala-D-gamma-Glu-L-Lys-D-Ala-D-Ala)-diphospho-undecaprenol + UDP-N-acetyl-alpha-D-glucosamine <=> Undecaprenyl-diphospho-N-acetylmuramoyl-(N-acetylglucosamine)-L-alanyl-gamma-D-glutamyl-L-lysyl-D-alanyl-D-alanine + UDP (R05662, EC 2.4.1.227). Catalysed by UDP-N-acetylglucosamine--N-acetylmuramyl-(pentapeptide) pyrophosphoryl-undecaprenol N-acetylglucosamine transferase: murG (ABJ384_00500).
UDP-N-acetylmuramoyl-L-alanyl-gamma-D-glutamyl-meso-2,6-diaminopimelate + D-Alanyl-D-alanine => UDP-N-acetylmuramoyl-L-alanyl-D-glutamyl-6-carboxy-L-lysyl-D-alanyl-D-alanine. ATP + UDP-N-acetylmuramoyl-L-alanyl-gamma-D-glutamyl-meso-2,6-diaminopimelate + D-Alanyl-D-alanine <=> ADP + Orthophosphate + UDP-N-acetylmuramoyl-L-alanyl-D-glutamyl-6-carboxy-L-lysyl-D-alanyl-D-alanine (R04617, EC 6.3.2.10). Catalysed by UDP-N-acetylmuramoyl-tripeptide--D-alanyl-D-alanine ligase: murF.
Undecaprenyl-diphospho-N-acetylmuramoyl-L-alanyl-D-glutamyl-meso-2,6-diaminopimeloyl-D-alanyl-D-alanine => Undecaprenyl-diphospho-N-acetylmuramoyl-(N-acetylglucosamine)-L-alanyl-D-glutamyl-meso-2,6-diaminopimeloyl-D-alanyl-D-alanine. Undecaprenyl-diphospho-N-acetylmuramoyl-L-alanyl-D-glutamyl-meso-2,6-diaminopimeloyl-D-alanyl-D-alanine + UDP-N-acetyl-alpha-D-glucosamine <=> Undecaprenyl-diphospho-N-acetylmuramoyl-(N-acetylglucosamine)-L-alanyl-D-glutamyl-meso-2,6-diaminopimeloyl-D-alanyl-D-alanine + UDP (R05032, EC 2.4.1.227). Catalysed by UDP-N-acetylglucosamine--N-acetylmuramyl-(pentapeptide) pyrophosphoryl-undecaprenol N-acetylglucosamine transferase: murG.
trans,trans-Farnesyl diphosphate => di-trans,poly-cis-Undecaprenyl diphosphate. trans,trans-Farnesyl diphosphate + 8 Isopentenyl diphosphate <=> di-trans,poly-cis-Undecaprenyl diphosphate + 8 Diphosphate (R06447, EC 2.5.1.31). Catalysed by undecaprenyl diphosphate synthase: uppS (ABJ384_06365).

## Other genes on the map
ftsI (ABJ384_01430): cell division protein FtsI (penicillin-binding protein 3) [K03587; EC 3.4.16.4]
ftsW (ABJ384_13500): peptidoglycan glycosyltransferase [K03588; EC 2.4.99.28]
mrcB (ABJ384_09175): penicillin-binding protein 1B [K05365; EC 2.4.99.28, 3.4.16.4]
ponA (ABJ384_01455): penicillin-binding protein 1A [K05366; EC 2.4.99.28, 3.4.16.4]
mrdA (ABJ384_10515): penicillin-binding protein 2 [K05515; EC 3.4.16.4]
rodA (ABJ384_06835): peptidoglycan glycosyltransferase [K05837; EC 2.4.99.28]
